One subsystem of EMBL GEMs Megamonas hypermegale DSM 1672, a genome-scale metabolic model of Megamonas hypermegale DSM 1672: 72 reactions and 60 genes.
The model file names no subsystems; reactions are grouped by the subsystem or pathway that their identifiers have in BiGG, VMH, KEGG or MetaCyc, so a group may be only a fragment of its pathway.

reaction | equation | compartment | EC | gene rule | PMID
5'-deoxyadenosine nuclosidase | 5'-Deoxyadenosine + H2O -> 5'-deoxyribose + Adenine | cytosol | - | - | -
4-amino-4-deoxychorismate synthase | Chorismate + L-Glutamine -> 4-amino-4-deoxychorismate + L-Glutamate | cytosol | 2.6.1.85 | - | -
4-aminobenzoate synthase | 4-amino-4-deoxychorismate -> 4-Aminobenzoate + H+ + Pyruvate | cytosol | 4.1.3.38 | mltG | -
1-deoxy-D-xylulose 5-phosphate synthase | Glyceraldehyde 3-phosphate + H+ + Pyruvate -> CO2 + 1-deoxy-D-xylulose 5-phosphate | cytosol | 2.2.1.7 | dxs | -
1-deoxy-D-xylulose reductoisomerase | 1-deoxy-D-xylulose 5-phosphate + H+ + NADPH -> 2-C-methyl-D-erythritol 4-phosphate + NADP+ | cytosol | 1.1.1.267 | CKV65_RS02865 | -
2-C-methyl-D-erythritol 4-phosphate cytidylyltransferase | 2-C-methyl-D-erythritol 4-phosphate + CTP + H+ -> 4-(cytidine 5'-diphospho)-2-C-methyl-D-erythritol + Diphosphate | cytosol | 2.7.7.60 | ispD | -
4-(cytidine 5'-diphospho)-2-C-methyl-D-erythritol kinase | 4-(cytidine 5'-diphospho)-2-C-methyl-D-erythritol + ATP -> 2-phospho-4-(cytidine 5'-diphospho)-2-C-methyl-D-erythritol + ADP + H+ | cytosol | 2.7.1.148 | ispE | -
2-C-methyl-D-erythritol 2,4-cyclodiphosphate synthase | 2-phospho-4-(cytidine 5'-diphospho)-2-C-methyl-D-erythritol -> 2-C-methyl-D-erythritol 2,4-cyclodiphosphate + CMP | cytosol | 4.6.1.12 | ispF | -
2C-methyl-D-erythritol 2,4 cyclodiphosphate dehydratase | 2-C-methyl-D-erythritol 2,4-cyclodiphosphate + NADH -> 1-hydroxy-2-methyl-2-(E)-butenyl 4-diphosphate + H2O + NAD+ | cytosol | - | ispG | -
1-hydroxy-2-methyl-2-(E)-butenyl 4-diphosphate reductase (dmpp) | H+ + 1-hydroxy-2-methyl-2-(E)-butenyl 4-diphosphate + NADH -> Dimethylallyl diphosphate + H2O + NAD+ | cytosol | 1.17.1.2 | ispH or WP_081654871.1 | -
Dimethylallyltranstransferase | Dimethylallyl diphosphate + Isopentenyl diphosphate -> Geranyl diphosphate + Diphosphate | cytosol | 2.5.1.1 | CKV65_RS03540 | -
Geranyltranstransferase | Geranyl diphosphate + Isopentenyl diphosphate -> Farnesyl diphosphate + Diphosphate | cytosol | 2.5.1.10 | CKV65_RS03540 | -
Octaprenyl pyrophosphate synthase | Farnesyl diphosphate + 5 Isopentenyl diphosphate -> All-trans-Octaprenyl diphosphate + 5 Diphosphate | cytosol | 2.5.1.90 | - | -
1,4-dihydroxy-2-naphthoate octaprenyltransferase | 1,4-Dihydroxy-2-naphthoate + H+ + All-trans-Octaprenyl diphosphate -> 2-Demethylmenaquinol 8 + CO2 + Diphosphate | cytosol | 2.5.1.74 | CKV65_RS01210 and CKV65_RS01440 | -
Undecaprenyl diphosphate synthase | Farnesyl diphosphate + 8 Isopentenyl diphosphate -> 8 Diphosphate + Undecaprenyl diphosphate | cytosol | 2.5.1, 2.5.1.31, 2.5.1. | CKV65_RS02855 | -
1-hydroxy-2-methyl-2-(E)-butenyl 4-diphosphate reductase (ipdp) | H+ + 1-hydroxy-2-methyl-2-(E)-butenyl 4-diphosphate + NADH -> H2O + Isopentenyl diphosphate + NAD+ | cytosol | 1.17.1.2 | ispH or WP_081654871.1 | -
Thiazole phosphate synthesis | ATP + L-Cysteine + 1-deoxy-D-xylulose 5-phosphate + L-Tyrosine -> 4-Methyl-5-(2-phosphoethyl)-thiazole + L-Alanine + AMP + CO2 + H+ + H2O + Diphosphate + 4-Hydroxy-benzyl alcohol | cytosol | - | hydG or WP_027890807.1 | -
Thiamine-phosphate diphosphorylase | 2-Methyl-4-amino-5-hydroxymethylpyrimidine diphosphate + 4-Methyl-5-(2-phosphoethyl)-thiazole + H+ -> Diphosphate + Thiamin monophosphate | cytosol | 2.5.1.3 | thiD or thiE | -
Thiamine-phosphate kinase | ATP + Thiamin monophosphate -> ADP + Thiamine diphosphate | cytosol | 2.7.4.16 | - | -
Alanine transaminase | L-Alanine + Pyridoxal 5'-phosphate -> Pyridoxamine 5'-phosphate + Pyruvate | cytosol | - | glyA | -
Pyridoxamine 5'-phosphate oxidase | H2O + O2 + Pyridoxamine 5'-phosphate -> Hydrogen peroxide + Ammonium + Pyridoxal 5'-phosphate | cytosol | 1.4.3.5 | CKV65_RS04790 | -
D-alanine transaminase | D-Alanine + Pyridoxal 5'-phosphate -> Pyridoxamine 5'-phosphate + Pyruvate | cytosol | - | glyA | -
Dihydrofolate synthase | ATP + Dihydropteroate + L-Glutamate -> ADP + 7,8-Dihydrofolate + H+ + Phosphate | cytosol | 6.3.2.17 | CKV65_RS06180 | -
Dihydrofolate reductase | 7,8-Dihydrofolate + H+ + NADPH <-> NADP+ + 5,6,7,8-Tetrahydrofolate | cytosol | 1.5.1.3 | - | -
Glutamyl-tRNA synthetase | ATP + L-Glutamate + TRNA (Glu) -> AMP + L-Glutamyl-tRNA(Glu) + Diphosphate | cytosol | 6.1.1.24 | gltX | -
Glutamyl-tRNA reductase | L-Glutamyl-tRNA(Glu) + H+ + NADPH -> L-Glutamate 1-semialdehyde + NADP+ + TRNA (Glu) | cytosol | 1.2.1.70 | hemA | -
Glutamate-1-semialdehyde aminotransferase | L-Glutamate 1-semialdehyde <-> 5-Amino-4-oxopentanoate | cytosol | 5.4.3.8 | hemL | -
Porphobilinogen synthase | 2 5-Amino-4-oxopentanoate -> H+ + 2 H2O + Porphobilinogen | cytosol | 4.2.1.24 | hemB | -
Hydroxymethylbilane synthase | H2O + 4 Porphobilinogen -> Hydroxymethylbilane + 4 Ammonium | cytosol | 4.3.1.8 | hemC | -
Uroporphyrinogen-III synthase | Hydroxymethylbilane -> H2O + Uroporphyrinogen III | cytosol | 4.2.1.75 | cobA | -
Uroporphyrinogen methyltransferase | 2 S-Adenosyl-L-methionine + Uroporphyrinogen III -> 2 S-Adenosyl-L-homocysteine + Dihydrosirohydrochlorin + H+ | cytosol | 2.1.1.107 | CKV65_RS00375 or cobA | -
Sirohydrochlorin dehydrogenase (NAD) | Dihydrosirohydrochlorin + NAD+ -> H+ + NADH + Sirohydrochlorin | cytosol | 1.3.1.76 | CKV65_RS00375 | -
Sirohydrochlorin ferrochelatase | Fe2+ + Sirohydrochlorin -> 3 H+ + Siroheme | cytosol | 4.99.1.4 | CKV65_RS00375 | -
S-adenosylmethione:2-demethylmenaquinone methyltransferase | 2-Demethylmenaquinone 8 + S-Adenosyl-L-methionine -> S-Adenosyl-L-homocysteine + H+ + Menaquinone 8 | cytosol | - | - | -
4-amino-2-methyl-5-phosphomethylpyrimidine synthetase | 5-amino-1-(5-phospho-D-ribosyl)imidazole + H2O + NAD+ -> 4-Amino-2-methyl-5-phosphomethylpyrimidine + 2 Formate + 3 H+ + NADH | cytosol | - | thiC | -
Phosphomethylpyrimidine kinase | 4-Amino-2-methyl-5-phosphomethylpyrimidine + ATP -> 2-Methyl-4-amino-5-hydroxymethylpyrimidine diphosphate + ADP | cytosol | 2.7.4.7 | thiD or CKV65_RS10575 or thiD | -
Aspartate 1-decarboxylase | L-Aspartate + H+ -> Beta-Alanine + CO2 | cytosol | 4.1.1.15 | panD | -
Pantothenate synthase | Beta-Alanine + ATP + (R)-Pantoate -> AMP + H+ + (R)-Pantothenate + Diphosphate | cytosol | 6.3.2.1 | panC or cmk | -
Pantothenate kinase | ATP + (R)-Pantothenate -> D-4'-Phosphopantothenate + ADP + H+ | cytosol | 2.7.1.33 | CKV65_RS04650 | -
Phosphopantothenate-cysteine ligase | D-4'-Phosphopantothenate + CTP + L-Cysteine -> N-((R)-4-Phosphopantothenoyl)-L-cysteine + CMP + H+ + Diphosphate | cytosol | 6.3.2.5 | coaBC | -
Phosphopantothenoylcysteine decarboxylase | N-((R)-4-Phosphopantothenoyl)-L-cysteine + H+ -> CO2 + Pantetheine 4'-phosphate | cytosol | 4.1.1.36 | coaBC | -
Pantetheine-phosphate adenylyltransferase | ATP + H+ + Pantetheine 4'-phosphate -> Dephospho-CoA + Diphosphate | cytosol | 2.7.7.3 | coaD | -
Dephospho-CoA kinase | ATP + Dephospho-CoA -> ADP + CoA + H+ | cytosol | 2.7.1.24 | coaE | -
Biotin synthase | Dethiobiotin + 2 Sulfur <-> Biotin + Hydrogen sulfide | cytosol | 2.8.1.6 | hydE | -
3,4-Dihydroxy-2-butanone-4-phosphate synthase | D-Ribulose 5-phosphate -> 3,4-dihydroxy-2-butanone 4-phosphate + Formate + H+ | cytosol | 4.1.99.12 | CKV65_RS06560 | -
Riboflavin synthase | 4-(1-D-Ribitylamino)-5-aminouracil + 3,4-dihydroxy-2-butanone 4-phosphate -> 6,7-Dimethyl-8-(1-D-ribityl)lumazine + 2 H2O + Phosphate | cytosol | 2.5.1.78 | ribH or (ribH and CKV65_RS06565) | -
Riboflavin synthase | 2 6,7-Dimethyl-8-(1-D-ribityl)lumazine -> 4-(1-D-Ribitylamino)-5-aminouracil + Riboflavin | cytosol | 2.5.1.9 | ribH or CKV65_RS06565 or (ribH and CKV65_RS06565) | -
Riboflavin kinase | ATP + Riboflavin -> ADP + FMN + H+ | cytosol | 2.7.1.26 | CKV65_RS07575 | -
FMN adenylyltransferase | ATP + FMN + H+ -> FAD + Diphosphate | cytosol | 2.7.7.2 | CKV65_RS07575 | -
GTP cyclohydrolase I | GTP + H2O -> 2-Amino-4-hydroxy-6-(erythro-1,2,3-trihydroxypropyl)dihydropteridine triphosphate + Formate + H+ | cytosol | 3.5.4.16 | folE2 or queF | -
Dihydroneopterin triphosphate pyrophosphatase | 2-Amino-4-hydroxy-6-(erythro-1,2,3-trihydroxypropyl)dihydropteridine triphosphate + H2O -> Dihydroneopterin monophosphate + H+ + Diphosphate | cytosol | 3.6.1.67 | WP_027889973.1 or CKV65_RS04305 | -
Dihydroneopterin monophosphate dephosphorylase | Dihydroneopterin monophosphate + H2O -> Dihydroneopterin + Phosphate | cytosol | 3.6.1.- | WP_027889973.1 | -
GTP cyclohydrolase II (25drapp) | GTP + 3 H2O -> 2,5-Diamino-6-(ribosylamino)-4-(3H)-pyrimidinone 5'-phosphate + Formate + 2 H+ + Diphosphate | cytosol | 3.5.4.25 | CKV65_RS06560 | -
Diaminohydroxyphosphoribosylaminopryrimidine deaminase (25drapp) | 2,5-Diamino-6-(ribosylamino)-4-(3H)-pyrimidinone 5'-phosphate + H+ + H2O -> 5-Amino-6-(5'-phosphoribosylamino)uracil + Ammonium | cytosol | 3.5.4.26 | ribD | -
5-amino-6-(5-phosphoribosylamino)uracil reductase | 5-Amino-6-(5'-phosphoribosylamino)uracil + H+ + NADPH -> 5-Amino-6-(5'-phosphoribitylamino)uracil + NADP+ | cytosol | 1.1.1.193 | ribD | -
Pyrimidine phosphatase | 5-Amino-6-(5'-phosphoribitylamino)uracil + H2O -> 4-(1-D-Ribitylamino)-5-aminouracil + Phosphate | cytosol | 3.1.3.- | - | -
GTP diphosphokinase | ATP + GTP -> AMP + Guanosine 3'-diphosphate 5'-triphosphate + H+ | cytosol | 2.7.6.5 | CKV65_RS06770 or CKV65_RS06420 | -
Guanosine-5'-triphosphate,3'-diphosphate diphosphatase | Guanosine 3'-diphosphate 5'-triphosphate + H2O -> H+ + Phosphate + Guanosine 3',5'-bis(diphosphate) | cytosol | 3.6.1.40 | WP_027890290.1 or CKV65_RS08040 | -
Guanosine-3',5'-bis(diphosphate) 3'-diphosphatase | H2O + Guanosine 3',5'-bis(diphosphate) -> GDP + Diphosphate | cytosol | 3.1.7.2 | - | -
Hydroxymethylpyrimidine kinase (ATP) | 4-Amino-5-hydroxymethyl-2-methylpyrimidine + ATP -> 4-Amino-2-methyl-5-phosphomethylpyrimidine + ADP + H+ | cytosol | 2.7.1.49 | thiD or thiD | -
3-methyl-2-oxobutanoate hydroxymethyltransferase | 3-Methyl-2-oxobutanoate + H2O + 5,10-Methylenetetrahydrofolate -> 2-Dehydropantoate + 5,6,7,8-Tetrahydrofolate | cytosol | 2.1.2.11 | panB | -
2-dehydropantoate 2-reductase | 2-Dehydropantoate + H+ + NADPH -> NADP+ + (R)-Pantoate | cytosol | 1.1.1.169 | CKV65_RS07760 or ilvC | -
NAD diphosphatase | H2O + NAD+ -> AMP + 2 H+ + NMN | cytosol | 3.6.1.9 | CKV65_RS07160 or ligA | -
Nicotinamide-nucleotide adenylyltransferase | ATP + H+ + NMN -> NAD+ + Diphosphate | cytosol | 2.7.7.18 | nadD | -
NAD kinase | ATP + NAD+ -> ADP + H+ + NADP+ | cytosol | 2.7.1.23 | CKV65_RS03555 | -
NAD synthase (nh3) | ATP + Deamino-NAD+ + Ammonium -> AMP + H+ + NAD+ + Diphosphate | cytosol | 6.3.1.5 | nadE | -
Nicotinamidase | H2O + Nicotinamide -> Nicotinate + Ammonium | cytosol | 3.5.1.19 | - | -
Ribosylnicotinamide kinase | ATP + N Ribosylnicotinamide C11H15N2O5 -> ADP + H+ + NMN | cytosol | 2.7.1.22 | WP_027890859.1 | -
4-Hydroxy-L-threonine kinase | 4-Hydroxy-L-threonine + ATP -> ADP + H+ + O-Phospho-4-hydroxy-L-threonine | cytosol | 2.7.1 | - | -
4-Hydroxy-L-threonine synthase | H2O + O-Phospho-4-hydroxy-L-threonine -> 4-Hydroxy-L-threonine + Phosphate | cytosol | 4.2.3.1 | thrC | -
Iron-sulfur cluster damage (peroxide, spontaneous) | 2 [4Fe-4S] iron-sulfur cluster + 2 H+ + Hydrogen peroxide -> 2 [3Fe-4S] damaged iron-sulfur cluster + 2 Fe3+ + 2 H2O | cytosol | - | none (spontaneous) | -
Iron-sulfur cluster repair | [3Fe-4S] damaged iron-sulfur cluster + Fe2+ -> [4Fe-4S] iron-sulfur cluster | cytosol | - | - | -

Subsystem: Cofactor and Prosthetic Group Biosynthesis